# Metabolic pathways - Yersinia pestis Harbin 35 (biovar Medievalis) (part 4 of 8)
KEGG pathway yph01100
Organism: Yersinia pestis Harbin 35 (biovar Medievalis) (Prokaryotes > Bacteria > Enterobacteria > Yersinia)
Projected from a reference pathway through KEGG orthologs, so not all of it need apply to this organism.

Lipoic acid biosynthesis, plants and bacteria, octanoyl-ACP => dihydrolipoyl-E2/H (module M00881, complete in this genome)
2) [Lipoyl-carrier protein E2]-N6-octanoyl-L-lysine <=> Enzyme N6-(dihydrolipoyl)lysine. [Lipoyl-carrier protein E2]-N6-octanoyl-L-lysine + [Fe-S] cluster scaffold protein carrying a [4Fe-4S]2+ cluster + 2 S-Adenosyl-L-methionine + 2 Reduced [2Fe-2S] ferredoxin + 8 H+ <=> Enzyme N6-(dihydrolipoyl)lysine + [Fe-S] cluster scaffold protein + 2 Hydrogen sulfide + 4 Fe2+ + 2 L-Methionine + 2 5'-Deoxyadenosine + 2 Oxidized [2Fe-2S] ferredoxin (R12423, EC 2.8.1.8). Catalysed by lipoyl synthase: lipA (YPC_3277).
3) From the substrate of step 1: Octanoyl-[acp] <=> [Glycine cleavage system H]-N6-octanoyl-L-lysine. Octanoyl-[acp] + Glycine cleavage system H <=> [Glycine cleavage system H]-N6-octanoyl-L-lysine + Acyl-carrier protein (R12428, EC 2.3.1.181). Catalysed by lipoyl(octanoyl) transferase: lipB.
4) [Glycine cleavage system H]-N6-octanoyl-L-lysine <=> Dihydrolipoylprotein. [Glycine cleavage system H]-N6-octanoyl-L-lysine + [Fe-S] cluster scaffold protein carrying a [4Fe-4S]2+ cluster + 2 S-Adenosyl-L-methionine + 2 Reduced [2Fe-2S] ferredoxin + 8 H+ <=> Dihydrolipoylprotein + [Fe-S] cluster scaffold protein + 2 Hydrogen sulfide + 4 Fe2+ + 2 L-Methionine + 2 5'-Deoxyadenosine + 2 Oxidized [2Fe-2S] ferredoxin (R12424, EC 2.8.1.8). Catalysed by lipoyl synthase: lipA.

UDP-GlcNAc biosynthesis, prokaryotes, Fru-6P => UDP-GlcNAc (module M00909, complete in this genome)
1) D-Fructose 6-phosphate <=> D-Glucosamine 6-phosphate. L-Glutamine + D-Fructose 6-phosphate <=> L-Glutamate + D-Glucosamine 6-phosphate (R00768, EC 2.6.1.16). Catalysed by glutamine---fructose-6-phosphate transaminase (isomerizing): glmS (YPC_4642).
2) D-Glucosamine 6-phosphate <=> alpha-D-Glucosamine 1-phosphate. alpha-D-Glucosamine 1-phosphate <=> D-Glucosamine 6-phosphate (R02060, EC 5.4.2.10). Catalysed by phosphoglucosamine mutase: glmM (YPC_0565).
3) alpha-D-Glucosamine 1-phosphate <=> N-Acetyl-alpha-D-glucosamine 1-phosphate. Acetyl-CoA + alpha-D-Glucosamine 1-phosphate <=> CoA + N-Acetyl-alpha-D-glucosamine 1-phosphate (R05332, EC 2.3.1.157). Catalysed by bifunctional UDP-N-acetylglucosamine pyrophosphorylase / glucosamine-1-phosphate N-acetyltransferase: glmU (YPC_4643).
4) N-Acetyl-alpha-D-glucosamine 1-phosphate <=> UDP-N-acetyl-alpha-D-glucosamine. UTP + N-Acetyl-alpha-D-glucosamine 1-phosphate <=> Diphosphate + UDP-N-acetyl-alpha-D-glucosamine (R00416, EC 2.7.7.23). Catalysed by bifunctional UDP-N-acetylglucosamine pyrophosphorylase / glucosamine-1-phosphate N-acetyltransferase: glmU.

Aerobactin biosynthesis, lysine => aerobactin (module M00918, complete in this genome)
1) L-Lysine <=> N6-Hydroxy-L-lysine. L-Lysine + Oxygen + NADPH + H+ <=> N6-Hydroxy-L-lysine + NADP+ + H2O (R00448, EC 1.14.13.59). Catalysed by lysine N6-hydroxylase: iucD (YPC_0799).
2) N6-Hydroxy-L-lysine <=> N6-Acetyl-N6-hydroxy-L-lysine. Acetyl-CoA + N6-Hydroxy-L-lysine <=> CoA + N6-Acetyl-N6-hydroxy-L-lysine (R03168, EC 2.3.1.102). Catalysed by acetyl CoA:N6-hydroxylysine acetyl transferase: iucB (YPC_0801).
3) N6-Acetyl-N6-hydroxy-L-lysine + Citrate <=> N2-Citryl-N6-acetyl-N6-hydroxy-L-lysine. Citrate + N6-Acetyl-N6-hydroxy-L-lysine + ATP <=> N2-Citryl-N6-acetyl-N6-hydroxy-L-lysine + AMP + Diphosphate (R10090, EC 6.3.2.38). Catalysed by N2-citryl-N6-acetyl-N6-hydroxylysine synthase: YPC_0802, YPC_0803.
4) N2-Citryl-N6-acetyl-N6-hydroxy-L-lysine <=> Aerobactin. N2-Citryl-N6-acetyl-N6-hydroxy-L-lysine + N6-Acetyl-N6-hydroxy-L-lysine + ATP <=> Aerobactin + AMP + Diphosphate (R10091, EC 6.3.2.39). Catalysed by aerobactin synthase: iucC (YPC_0800).

dTDP-D-Fuc4NAc biosynthesis, Glc-1P => dTDP-D-Fuc4NAc (module M01025, complete in this genome)
1) D-Glucose 1-phosphate <=> dTDP-glucose. dTTP + D-Glucose 1-phosphate <=> Diphosphate + dTDP-glucose (R02328, EC 2.7.7.24). Catalysed by glucose-1-phosphate thymidylyltransferase: rffH (YPC_0361).
2) dTDP-glucose <=> dTDP-4-oxo-6-deoxy-D-glucose. dTDP-glucose <=> dTDP-4-oxo-6-deoxy-D-glucose + H2O (R06513, EC 4.2.1.46). Catalysed by dTDP-glucose 4,6-dehydratase: rffG (YPC_0360).
3) dTDP-4-oxo-6-deoxy-D-glucose <=> dTDP-4-amino-4,6-dideoxy-D-galactose. dTDP-4-amino-4,6-dideoxy-D-galactose + 2-Oxoglutarate <=> dTDP-4-oxo-6-deoxy-D-glucose + L-Glutamate (R04438, EC 2.6.1.59). Catalysed by dTDP-4-amino-4,6-dideoxygalactose transaminase: rffA (YPC_0363).
4) dTDP-4-amino-4,6-dideoxy-D-galactose <=> dTDP-4-acetamido-4,6-dideoxy-alpha-D-galactose. Acetyl-CoA + dTDP-4-amino-4,6-dideoxy-D-galactose <=> CoA + dTDP-4-acetamido-4,6-dideoxy-alpha-D-galactose (R10142, EC 2.3.1.210). Catalysed by dTDP-4-amino-4,6-dideoxy-D-galactose acyltransferase: rffC (YPC_0362).

Serine biosynthesis, glycerate-3P => serine (module M00020, complete in this genome)
1) 3-Phospho-D-glycerate <=> 3-Phosphonooxypyruvate. 3-Phospho-D-glycerate + NAD+ <=> 3-Phosphonooxypyruvate + NADH + H+ (R01513, EC 1.1.1.95). Catalysed by D-3-phosphoglycerate dehydrogenase / 2-oxoglutarate reductase: serA (YPC_0889), YPC_2906.
2) 3-Phosphonooxypyruvate <=> O-Phospho-L-serine. O-Phospho-L-serine + 2-Oxoglutarate <=> 3-Phosphonooxypyruvate + L-Glutamate (R04173, EC 2.6.1.52). Catalysed by phosphoserine aminotransferase: serC.
3) O-Phospho-L-serine <=> L-Serine. O-Phospho-L-serine + H2O <=> L-Serine + Orthophosphate (R00582, EC 3.1.3.3). Catalysed by phosphoserine phosphatase: serB (YPC_4148).

Phenylalanine biosynthesis, chorismate => phenylpyruvate => phenylalanine (module M00024, complete in this genome)
1) Chorismate <=> Prephenate (R01715, EC 5.4.99.5). Catalysed by chorismate mutase: YPC_2833; chorismate mutase / prephenate dehydratase: YPC_3586; chorismate mutase / prephenate dehydrogenase: tyrA (YPC_3590).
2) Prephenate <=> Phenylpyruvate. Prephenate <=> Phenylpyruvate + H2O + CO2 (R01373, EC 4.2.1.51, 4.2.1.91). Catalysed by cyclohexadienyl dehydratase: YPC_3661; prephenate dehydratase: YPC_3589; chorismate mutase / prephenate dehydratase: YPC_3586.
3) Phenylpyruvate <=> L-Phenylalanine. L-Phenylalanine + 2-Oxoglutarate <=> Phenylpyruvate + L-Glutamate (R00694, EC 2.6.1.1, 2.6.1.57, 2.6.1.9). Catalysed by aspartate aminotransferase: aspC (YPC_2756); histidinol-phosphate aminotransferase: hisC; aromatic-amino-acid transaminase: tyrB (YPC_0682).

Tyrosine biosynthesis, chorismate => HPP => tyrosine (module M00025, complete in this genome)
1) Chorismate <=> Prephenate. Reaction R01715 (YPC_2833, YPC_3586, tyrA), as in step 1 of module M00024.
2) Prephenate <=> 3-(4-Hydroxyphenyl)pyruvate. Prephenate + NAD+ <=> 3-(4-Hydroxyphenyl)pyruvate + CO2 + NADH + H+ (R01728, EC 1.3.1.12). Catalysed by chorismate mutase / prephenate dehydrogenase: tyrA.
3) 3-(4-Hydroxyphenyl)pyruvate <=> L-Tyrosine. L-Tyrosine + 2-Oxoglutarate <=> 3-(4-Hydroxyphenyl)pyruvate + L-Glutamate (R00734, EC 2.6.1.1, 2.6.1.57, 2.6.1.9). Catalysed by aspartate aminotransferase: aspC; histidinol-phosphate aminotransferase: hisC; aromatic-amino-acid transaminase: tyrB.

Proline biosynthesis, glutamate => proline (module M00015, complete in this genome)
1) L-Glutamate <=> L-Glutamyl 5-phosphate. ATP + L-Glutamate <=> ADP + L-Glutamyl 5-phosphate (R00239, EC 2.7.2.11). Catalysed by glutamate 5-kinase: proB (YPC_3512).
2) L-Glutamyl 5-phosphate <=> L-Glutamate 5-semialdehyde. L-Glutamate 5-semialdehyde + Orthophosphate + NADP+ <=> L-Glutamyl 5-phosphate + NADPH + H+ (R03313, EC 1.2.1.41). Catalysed by glutamate-5-semialdehyde dehydrogenase: proA (YPC_3511).
3) L-Glutamate 5-semialdehyde <=> (S)-1-Pyrroline-5-carboxylate. L-Glutamate 5-semialdehyde <=> (S)-1-Pyrroline-5-carboxylate + H2O (R03314). Non-enzymatic.
4) (S)-1-Pyrroline-5-carboxylate <=> L-Proline. L-Proline + NADP+ <=> (S)-1-Pyrroline-5-carboxylate + NADPH + H+ (R01251, EC 1.5.1.2). Catalysed by pyrroline-5-carboxylate reductase: proC (YPC_0858).

Dissimilatory nitrate reduction, nitrate => ammonia (module M00530, complete in this genome)
1) Nitrate <=> Nitrite. Nitrite + Acceptor + H2O <=> Nitrate + Reduced acceptor (R00798, EC 1.7.99.-). Catalysed by nitrate reductase (cytochrome): napA (YPC_1339); nitrate reductase (cytochrome), electron transfer subunit: napB (YPC_1341). Alternatively: 2 Ferrocytochrome + Nitrate <=> 2 Ferricytochrome + Nitrite + H2O (R03071, EC 1.9.6.1). Catalysed by nitrate reductase (cytochrome): napA.
2) Nitrite <=> Ammonia. Ammonia + 3 NAD+ + 2 H2O <=> Nitrite + 3 NADH + 3 H+ (R00787, EC 1.7.1.15). Catalysed by nitrite reductase (NADH) large subunit: nirB (YPC_0098); nitrite reductase (NADH) small subunit: nirD (YPC_0097).

Phosphatidylethanolamine (PE) biosynthesis, PA => PS => PE (module M00093, complete in this genome)
1) Phosphatidate <=> CDP-diacylglycerol. CTP + Phosphatidate <=> Diphosphate + CDP-diacylglycerol (R01799, EC 2.7.7.41). Catalysed by phosphatidate cytidylyltransferase: cdsA (YPC_1089), YPC_3338.
2) CDP-diacylglycerol <=> Phosphatidylserine. CDP-diacylglycerol + L-Serine <=> CMP + Phosphatidylserine (R01800, EC 2.7.8.8). Catalysed by CDP-diacylglycerol---serine O-phosphatidyltransferase: pssA (YPC_3571).
3) Phosphatidylserine <=> Phosphatidylethanolamine. Phosphatidylserine <=> Phosphatidylethanolamine + CO2 (R02055, EC 4.1.1.65). Catalysed by phosphatidylserine decarboxylase: psd (YPC_0638).

Arginine biosynthesis, ornithine => arginine (module M00844, complete in this genome)
1) Carbamoyl phosphate + L-Ornithine <=> L-Citrulline. Carbamoyl phosphate + L-Ornithine <=> Orthophosphate + L-Citrulline (R01398, EC 2.1.3.3). Catalysed by ornithine carbamoyltransferase: argI (YPC_3783).
2) L-Citrulline + L-Aspartate <=> N-(L-Arginino)succinate. ATP + L-Citrulline + L-Aspartate <=> AMP + Diphosphate + N-(L-Arginino)succinate (R01954, EC 6.3.4.5). Catalysed by argininosuccinate synthase: argG (YPC_2577).
3) N-(L-Arginino)succinate <=> L-Arginine + Fumarate. N-(L-Arginino)succinate <=> Fumarate + L-Arginine (R01086, EC 4.3.2.1). Catalysed by argininosuccinate lyase: argH (YPC_0291).

GDP-Man biosynthesis, Fru-6P => GDP-Man (module M01000, complete in this genome)
1) D-Fructose 6-phosphate <=> D-Mannose 6-phosphate. D-Mannose 6-phosphate <=> D-Fructose 6-phosphate (R00772, EC 5.3.1.8). Catalysed by mannose-6-phosphate isomerase: manA (YPC_1895).
2) D-Mannose 6-phosphate <=> D-Mannose 1-phosphate (R01818, EC 5.4.2.8). Catalysed by phosphomannomutase: manB2 (YPC_1649), manB (YPC_3379).
3) D-Mannose 1-phosphate <=> GDP-mannose. GTP + D-Mannose 1-phosphate <=> Diphosphate + GDP-mannose (R00885, EC 2.7.7.13). Catalysed by mannose-1-phosphate guanylyltransferase: manC (YPC_3381).

Cysteine biosynthesis, serine => cysteine (module M00021, complete in this genome)
1) L-Serine <=> O-Acetyl-L-serine. L-Serine + Acetyl-CoA <=> O-Acetyl-L-serine + CoA (R00586, EC 2.3.1.30). Catalysed by serine O-acetyltransferase: cysE (YPC_0230).
2) O-Acetyl-L-serine + Hydrogen sulfide <=> L-Cysteine. O-Acetyl-L-serine + Hydrogen sulfide <=> L-Cysteine + Acetate (R00897, EC 2.5.1.47). Catalysed by cysteine synthase: cysK (YPC_1393), YPC_3430, YPC_4528.

Glutathione biosynthesis, glutamate => glutathione (module M00118, complete in this genome)
1) L-Glutamate <=> gamma-L-Glutamyl-L-cysteine. ATP + L-Glutamate + L-Cysteine <=> ADP + Orthophosphate + gamma-L-Glutamyl-L-cysteine (R00894, EC 6.3.2.2). Catalysed by glutamate---cysteine ligase: gshA (YPC_3612).
2) gamma-L-Glutamyl-L-cysteine <=> Glutathione. ATP + gamma-L-Glutamyl-L-cysteine + Glycine <=> ADP + Orthophosphate + Glutathione (R00497, EC 6.3.2.3). Catalysed by glutathione synthase: gshB (YPC_0865).

Phosphate acetyltransferase-acetate kinase pathway, acetyl-CoA => acetate (module M00579, complete in this genome)
1) Acetyl-CoA <=> Acetyl phosphate. Acetyl-CoA + Orthophosphate <=> CoA + Acetyl phosphate (R00230, EC 2.3.1.8). Catalysed by phosphate acetyltransferase: pta (YPC_1545).
2) Acetyl phosphate <=> Acetate. ATP + Acetate <=> ADP + Acetyl phosphate (R00315, EC 2.7.2.1). Catalysed by acetate kinase: ackA (YPC_1547).

Glycogen degradation, glycogen => glucose-6P (module M00855, complete in this genome)
1) Starch <=> D-Glucose 1-phosphate. Starch + Orthophosphate <=> Amylose + D-Glucose 1-phosphate (R02111, EC 2.4.1.1). Catalysed by glycogen phosphorylase: glgP (YPC_4436); 4-alpha-glucanotransferase: malQ (YPC_0060); glycogen debranching enzyme: glgX (YPC_4440).
2) D-Glucose 1-phosphate <=> D-Glucose 6-phosphate (R08639, EC 5.4.2.2). Catalysed by phosphoglucomutase: pgm (YPC_3172).

Proline degradation, proline => glutamate (module M00970, complete in this genome)
1) L-Proline <=> (S)-1-Pyrroline-5-carboxylate. L-Proline + Quinone <=> (S)-1-Pyrroline-5-carboxylate + Hydroquinone (R01253, EC 1.5.5.2). Catalysed by RHH-type transcriptional regulator, proline utilization regulon repressor / proline dehydrogenase / delta 1-pyrroline-5-carboxylate dehydrogenase: putA (YPC_2412).
2) (S)-1-Pyrroline-5-carboxylate <=> L-Glutamate 5-semialdehyde. L-Glutamate 5-semialdehyde <=> (S)-1-Pyrroline-5-carboxylate + H2O (R03314). Non-enzymatic.
3) L-Glutamate 5-semialdehyde <=> L-Glutamate. L-Glutamate 5-semialdehyde + NADP+ + H2O <=> L-Glutamate + NADPH + H+ (R13148, EC 1.2.1.88). Catalysed by RHH-type transcriptional regulator, proline utilization regulon repressor / proline dehydrogenase / delta 1-pyrroline-5-carboxylate dehydrogenase: putA.

UDP-ManNAcA biosynthesis, UDP-GlcNAc => UDP-ManNAcA (module M01014, complete in this genome)
1) UDP-N-acetyl-alpha-D-glucosamine <=> UDP-N-acetyl-D-mannosamine (R00420, EC 5.1.3.14). Catalysed by UDP-N-acetylglucosamine 2-epimerase (non-hydrolysing): rffE (YPC_0358).
2) UDP-N-acetyl-D-mannosamine <=> UDP-N-acetyl-D-mannosaminouronate. UDP-N-acetyl-D-mannosamine + 2 NAD+ + H2O <=> UDP-N-acetyl-D-mannosaminouronate + 2 NADH + 2 H+ (R03317, EC 1.1.1.336). Catalysed by UDP-N-acetyl-D-mannosaminuronic acid dehydrogenase: rffD (YPC_0359).

Reductive citrate cycle (Arnon-Buchanan cycle) (module M00173, partly present)
1) Acetyl-CoA <=> Pyruvate. Reaction R01196 (nifJ), as in the alternative to steps 1-3 of module M00307. Alternatively: Reaction R10866 (nifJ), as in the alternative to steps 1-3 of module M00307.
2) Pyruvate <=> Phosphoenolpyruvate. ATP + Pyruvate + H2O <=> AMP + Phosphoenolpyruvate + Orthophosphate (R00199, EC 2.7.9.2). Catalysed by pyruvate, water dikinase: pps (YPC_2043).
3) Phosphoenolpyruvate <=> Oxaloacetate. Orthophosphate + Oxaloacetate <=> H2O + Phosphoenolpyruvate + CO2 (R00345, EC 4.1.1.31). Catalysed by phosphoenolpyruvate carboxylase: ppc (YPC_0287).
4) Oxaloacetate <=> (S)-Malate. Reaction R00342 (mdh), as in step 10 of module M00009.
5) (S)-Malate <=> Fumarate. Reaction R01082 (fumA, fumC), as in step 9 of module M00009.
6) Fumarate <=> Succinate. Reaction R02164 (sdhA, sdhB, sdhD, frdA, frdB, frdC, frdD), as in step 8 of module M00009.
7) Succinate <=> Succinyl-CoA. Reaction R00405 (sucD, sucC), as in step 7 of module M00009.
8) Succinyl-CoA <=> 2-Oxoglutarate. Reaction R01197. No gene is listed for this step.
9) 2-Oxoglutarate <=> Isocitrate. Reaction R00267 (icd), as in step 3 of module M00009.
10) Isocitrate <=> cis-Aconitate. Reaction R01900 (acnA, acnB), as in step 2 of module M00009.
11) cis-Aconitate <=> Citrate. Reaction R01325 (acnA, acnB), as in step 2 of module M00009.
12) Citrate <=> (3S)-Citryl-CoA. Reaction R01322. No gene is listed for this step.
13) (3S)-Citryl-CoA <=> Oxaloacetate + Acetyl-CoA. Reaction R00354. No gene is listed for this step.

KDO2-lipid A biosynthesis, Raetz pathway, LpxL-LpxM type (module M00060, partly present)
1) UDP-N-acetyl-alpha-D-glucosamine <=> UDP-3-O-(3-hydroxytetradecanoyl)-N-acetylglucosamine. (3R)-3-Hydroxytetradecanoyl-[acyl-carrier protein] + UDP-N-acetyl-alpha-D-glucosamine <=> Acyl-carrier protein + UDP-3-O-(3-hydroxytetradecanoyl)-N-acetylglucosamine (R04567, EC 2.3.1.129). Catalysed by UDP-N-acetylglucosamine acyltransferase: lpxA (YPC_1095).
2) UDP-3-O-(3-hydroxytetradecanoyl)-N-acetylglucosamine <=> UDP-3-O-(3-hydroxytetradecanoyl)-D-glucosamine. UDP-3-O-(3-hydroxytetradecanoyl)-N-acetylglucosamine + H2O <=> UDP-3-O-(3-hydroxytetradecanoyl)-D-glucosamine + Acetate (R04587, EC 3.5.1.108). Catalysed by UDP-3-O-[3-hydroxymyristoyl] N-acetylglucosamine deacetylase: lpxC (YPC_4073).
3) UDP-3-O-(3-hydroxytetradecanoyl)-D-glucosamine <=> UDP-2,3-bis(3-hydroxytetradecanoyl)glucosamine. UDP-3-O-(3-hydroxytetradecanoyl)-D-glucosamine + (3R)-3-Hydroxytetradecanoyl-[acyl-carrier protein] <=> UDP-2,3-bis(3-hydroxytetradecanoyl)glucosamine + Acyl-carrier protein (R04550, EC 2.3.1.191). Catalysed by UDP-3-O-[3-hydroxymyristoyl] glucosamine N-acyltransferase: lpxD (YPC_1093).
4) UDP-2,3-bis(3-hydroxytetradecanoyl)glucosamine <=> Lipid X. UDP-2,3-bis(3-hydroxytetradecanoyl)glucosamine + H2O <=> UMP + Lipid X (R04549, EC 3.6.1.54). Catalysed by UDP-2,3-diacylglucosamine hydrolase: lpxH (YPC_3354).
5) UDP-2,3-bis(3-hydroxytetradecanoyl)glucosamine + Lipid X <=> Lipid A disaccharide. UDP-2,3-bis(3-hydroxytetradecanoyl)glucosamine + Lipid X <=> UDP + Lipid A disaccharide (R04606, EC 2.4.1.182). Catalysed by lipid-A-disaccharide synthase: lpxB (YPC_1096).
6) Lipid A disaccharide <=> 2,3,2'3'-Tetrakis(3-hydroxytetradecanoyl)-D-glucosaminyl-1,6-beta-D-glucosamine 1,4'-bisphosphate. ATP + Lipid A disaccharide <=> ADP + 2,3,2'3'-Tetrakis(3-hydroxytetradecanoyl)-D-glucosaminyl-1,6-beta-D-glucosamine 1,4'-bisphosphate (R04657, EC 2.7.1.130). Catalysed by tetraacyldisaccharide 4'-kinase: lpxK (YPC_2774).
7) 2,3,2'3'-Tetrakis(3-hydroxytetradecanoyl)-D-glucosaminyl-1,6-beta-D-glucosamine 1,4'-bisphosphate <=> 3-Deoxy-D-manno-octulosonyl-lipid IV(A). 2,3,2'3'-Tetrakis(3-hydroxytetradecanoyl)-D-glucosaminyl-1,6-beta-D-glucosamine 1,4'-bisphosphate + CMP-3-deoxy-D-manno-octulosonate <=> 3-Deoxy-D-manno-octulosonyl-lipid IV(A) + CMP (R04658, EC 2.4.99.12). Catalysed by 3-deoxy-D-manno-octulosonic-acid transferase: kdtA (YPC_0215).
8) 3-Deoxy-D-manno-octulosonyl-lipid IV(A) <=> KDO2-lipid IVA. 3-Deoxy-D-manno-octulosonyl-lipid IV(A) + CMP-3-deoxy-D-manno-octulosonate <=> KDO2-lipid IVA + CMP (R05074, EC 2.4.99.13). Catalysed by 3-deoxy-D-manno-octulosonic-acid transferase: kdtA.
9) KDO2-lipid IVA <=> Lauroyl-KDO2-lipid IV(A). Reaction R05146. No gene is listed for this step.
10) Lauroyl-KDO2-lipid IV(A) <=> KDO2-lipid A. Tetradecanoyl-[acp] + Lauroyl-KDO2-lipid IV(A) <=> KDO2-lipid A + Acyl-carrier protein (R05075, EC 2.3.1.243). Catalysed by lauroyl-Kdo2-lipid IVA myristoyltransferase: lpxM (YPC_2252).

C5 isoprenoid biosynthesis, non-mevalonate pathway (module M00096, partly present)
1) D-Glyceraldehyde 3-phosphate + Pyruvate <=> 1-Deoxy-D-xylulose 5-phosphate. Pyruvate + D-Glyceraldehyde 3-phosphate <=> 1-Deoxy-D-xylulose 5-phosphate + CO2 (R05636, EC 2.2.1.7). Catalysed by 1-deoxy-D-xylulose-5-phosphate synthase: dxs (YPC_3462).
2) 1-Deoxy-D-xylulose 5-phosphate <=> 2-C-Methyl-D-erythritol 4-phosphate. 2-C-Methyl-D-erythritol 4-phosphate + NADP+ <=> 1-Deoxy-D-xylulose 5-phosphate + NADPH + H+ (R05688, EC 1.1.1.267). Catalysed by 1-deoxy-D-xylulose-5-phosphate reductoisomerase: dxr (YPC_1087).
3) 2-C-Methyl-D-erythritol 4-phosphate <=> 4-(Cytidine 5'-diphospho)-2-C-methyl-D-erythritol. 2-C-Methyl-D-erythritol 4-phosphate + CTP <=> 4-(Cytidine 5'-diphospho)-2-C-methyl-D-erythritol + Diphosphate (R05633, EC 2.7.7.60). Catalysed by 2-C-methyl-D-erythritol 4-phosphate cytidylyltransferase: ispD (YPC_3680).
4) 4-(Cytidine 5'-diphospho)-2-C-methyl-D-erythritol <=> 2-Phospho-4-(cytidine 5'-diphospho)-2-C-methyl-D-erythritol. 4-(Cytidine 5'-diphospho)-2-C-methyl-D-erythritol + ATP <=> 2-Phospho-4-(cytidine 5'-diphospho)-2-C-methyl-D-erythritol + ADP (R05634, EC 2.7.1.148). Catalysed by 4-diphosphocytidyl-2-C-methyl-D-erythritol kinase: ispE (YPC_2305).
5) 2-Phospho-4-(cytidine 5'-diphospho)-2-C-methyl-D-erythritol <=> 2-C-Methyl-D-erythritol 2,4-cyclodiphosphate. 2-Phospho-4-(cytidine 5'-diphospho)-2-C-methyl-D-erythritol <=> 2-C-Methyl-D-erythritol 2,4-cyclodiphosphate + CMP (R05637, EC 4.6.1.12). Catalysed by 2-C-methyl-D-erythritol 2,4-cyclodiphosphate synthase: ispF (YPC_3679).
6) 2-C-Methyl-D-erythritol 2,4-cyclodiphosphate <=> 1-Hydroxy-2-methyl-2-butenyl 4-diphosphate. 2-C-Methyl-D-erythritol 2,4-cyclodiphosphate + 2 Reduced ferredoxin <=> 1-Hydroxy-2-methyl-2-butenyl 4-diphosphate + H2O + 2 Oxidized ferredoxin (R08689, EC 1.17.7.1). Catalysed by (E)-4-hydroxy-3-methylbut-2-enyl-diphosphate synthase: ispG (YPC_3069). Alternatively: 1-Hydroxy-2-methyl-2-butenyl 4-diphosphate + H2O + Oxidized flavodoxin <=> 2-C-Methyl-D-erythritol 2,4-cyclodiphosphate + Reduced flavodoxin (R10859, EC 1.17.7.3). Catalysed by (E)-4-hydroxy-3-methylbut-2-enyl-diphosphate synthase: ispG.
7) 1-Hydroxy-2-methyl-2-butenyl 4-diphosphate <=> Isopentenyl diphosphate. 1-Hydroxy-2-methyl-2-butenyl 4-diphosphate + 2 Reduced ferredoxin + 2 H+ <=> Isopentenyl diphosphate + 2 Oxidized ferredoxin + H2O (R05884, EC 1.17.7.4). Catalysed by 4-hydroxy-3-methylbut-2-en-1-yl diphosphate reductase: ispH (YPC_4109).
8) Isopentenyl diphosphate <=> Dimethylallyl diphosphate. Reaction R01123. No gene is listed for this step.

Pimeloyl-ACP biosynthesis, BioC-BioH pathway, malonyl-ACP => pimeloyl-ACP (module M00572, partly present)
1) Malonyl-[acyl-carrier protein] <=> Malonyl-[acp] methyl ester. S-Adenosyl-L-methionine + Malonyl-[acyl-carrier protein] <=> S-Adenosyl-L-homocysteine + Malonyl-[acp] methyl ester (R09543, EC 2.1.1.197). Catalysed by malonyl-CoA O-methyltransferase: bioC (YPC_1209).
2) Malonyl-[acp] methyl ester <=> 3-Ketoglutaryl-[acp] methyl ester. Malonyl-[acp] methyl ester + Malonyl-[acyl-carrier protein] <=> 3-Ketoglutaryl-[acp] methyl ester + CO2 + Acyl-carrier protein (R10115, EC 2.3.1.179, 2.3.1.41). Catalysed by 3-oxoacyl-[acyl-carrier-protein] synthase I: fabB, YPC_2702; 3-oxoacyl-[acyl-carrier-protein] synthase II: fabF, YPC_2735.
3) 3-Ketoglutaryl-[acp] methyl ester <=> 3-Hydroxyglutaryl-[acp] methyl ester. 3-Ketoglutaryl-[acp] methyl ester + NADPH + H+ <=> 3-Hydroxyglutaryl-[acp] methyl ester + NADP+ (R10116, EC 1.1.1.100). Catalysed by 3-oxoacyl-[acyl-carrier protein] reductase: fabG, YPC_2701.
4) 3-Hydroxyglutaryl-[acp] methyl ester <=> Enoylglutaryl-[acp] methyl ester. 3-Hydroxyglutaryl-[acp] methyl ester <=> Enoylglutaryl-[acp] methyl ester + H2O (R10117, EC 4.2.1.59). Catalysed by 3-hydroxyacyl-[acyl-carrier-protein] dehydratase: fabZ, YPC_2703.
5) Enoylglutaryl-[acp] methyl ester <=> Glutaryl-[acp] methyl ester. Reaction R10118. No gene is listed for this step.
6) Glutaryl-[acp] methyl ester <=> 3-Ketopimeloyl-[acp] methyl ester. Glutaryl-[acp] methyl ester + Malonyl-[acyl-carrier protein] <=> 3-Ketopimeloyl-[acp] methyl ester + CO2 + Acyl-carrier protein (R10119, EC 2.3.1.179, 2.3.1.41). Catalysed by 3-oxoacyl-[acyl-carrier-protein] synthase I: fabB, YPC_2702; 3-oxoacyl-[acyl-carrier-protein] synthase II: fabF, YPC_2735.
7) 3-Ketopimeloyl-[acp] methyl ester <=> 3-Hydroxypimeloyl-[acp] methyl ester. 3-Ketopimeloyl-[acp] methyl ester + NADPH + H+ <=> 3-Hydroxypimeloyl-[acp] methyl ester + NADP+ (R10120, EC 1.1.1.100). Catalysed by 3-oxoacyl-[acyl-carrier protein] reductase: fabG, YPC_2701.
8) 3-Hydroxypimeloyl-[acp] methyl ester <=> Enoylpimeloyl-[acp] methyl ester. 3-Hydroxypimeloyl-[acp] methyl ester <=> Enoylpimeloyl-[acp] methyl ester + H2O (R10121, EC 4.2.1.59). Catalysed by 3-hydroxyacyl-[acyl-carrier-protein] dehydratase: fabZ, YPC_2703.
9) Enoylpimeloyl-[acp] methyl ester <=> Pimeloyl-[acyl-carrier protein] methyl ester. Reaction R10122. No gene is listed for this step.
10) Pimeloyl-[acyl-carrier protein] methyl ester <=> Pimeloyl-[acyl-carrier protein]. Pimeloyl-[acyl-carrier protein] methyl ester + H2O <=> Pimeloyl-[acyl-carrier protein] + Methanol (R09725, EC 3.1.1.85). Catalysed by pimeloyl-[acyl-carrier protein] methyl ester esterase: bioH (YPC_0064).

Und-P-alpha-L-Ara4N biosynthesis, UDP-Glc => UDP-L-Ara4FN => Und-P-alpha-L-Ara4N (module M00761, partly present)
1) UDP-glucose <=> UDP-glucuronate. Reaction R00286. No gene is listed for this step.
2) UDP-glucuronate <=> UDP-L-Ara4O. UDP-glucuronate + NAD+ <=> UDP-L-Ara4O + CO2 + NADH + H+ (R07658, EC 1.1.1.305). Catalysed by UDP-4-amino-4-deoxy-L-arabinose formyltransferase / UDP-glucuronic acid dehydrogenase (UDP-4-keto-hexauronic acid decarboxylating): YPC_2055.
3) UDP-L-Ara4O <=> UDP-L-Ara4N. UDP-L-Ara4O + L-Glutamate <=> UDP-L-Ara4N + 2-Oxoglutarate (R07659, EC 2.6.1.87). Catalysed by UDP-4-amino-4-deoxy-L-arabinose-oxoglutarate aminotransferase: arnB (YPC_2057).
4) UDP-L-Ara4N <=> UDP-L-Ara4FN. 10-Formyltetrahydrofolate + UDP-L-Ara4N <=> Tetrahydrofolate + UDP-L-Ara4FN (R07660, EC 2.1.2.13). Catalysed by UDP-4-amino-4-deoxy-L-arabinose formyltransferase / UDP-glucuronic acid dehydrogenase (UDP-4-keto-hexauronic acid decarboxylating): YPC_2055.
5) UDP-L-Ara4FN <=> Undecaprenyl phosphate alpha-L-Ara4FN. UDP-L-Ara4FN + di-trans,poly-cis-Undecaprenyl phosphate <=> Undecaprenyl phosphate alpha-L-Ara4FN + UDP (R07661, EC 2.4.2.53). Catalysed by undecaprenyl-phosphate 4-deoxy-4-formamido-L-arabinose transferase: arnC (YPC_2056).
6) Undecaprenyl phosphate alpha-L-Ara4FN <=> Undecaprenyl phosphate alpha-L-Ara4N. Undecaprenyl phosphate alpha-L-Ara4FN + H2O <=> Undecaprenyl phosphate alpha-L-Ara4N + Formate (R07662, EC 3.5.1.-). Catalysed by undecaprenyl phosphate-alpha-L-ara4FN deformylase: yfbH (YPC_2054).

CDP-Tyv biosynthesis, Glc-1P => CDP-Par => CDP-Tyv (module M01029, partly present)
1) D-Glucose 1-phosphate <=> CDP-glucose. CTP + D-Glucose 1-phosphate <=> Diphosphate + CDP-glucose (R00956, EC 2.7.7.33). Catalysed by glucose-1-phosphate cytidylyltransferase: ddhA (YPC_3394).
2) CDP-glucose <=> CDP-4-dehydro-6-deoxy-D-glucose. CDP-glucose <=> CDP-4-dehydro-6-deoxy-D-glucose + H2O (R02426, EC 4.2.1.45). Catalysed by CDP-glucose 4,6-dehydratase: YPC_3393.
3) CDP-4-dehydro-6-deoxy-D-glucose <=> CDP-4-dehydro-3,6-dideoxy-D-glucose. CDP-4-dehydro-3,6-dideoxy-D-glucose + NAD+ + H2O <=> CDP-4-dehydro-6-deoxy-D-glucose + NADH + H+ (R03391, EC 1.17.1.1). Catalysed by CDP-4-dehydro-6-deoxyglucose reductase, E3: YPC_3395; CDP-4-dehydro-6-deoxyglucose reductase, E1: ddhC (YPC_3392). Alternatively: CDP-4-dehydro-3,6-dideoxy-D-glucose + NADP+ + H2O <=> CDP-4-dehydro-6-deoxy-D-glucose + NADPH + H+ (R03392, EC 1.17.1.1). Catalysed by CDP-4-dehydro-6-deoxyglucose reductase, E3: YPC_3395; CDP-4-dehydro-6-deoxyglucose reductase, E1: ddhC.
4) CDP-4-dehydro-3,6-dideoxy-D-glucose <=> CDP-3,6-dideoxy-D-glucose. CDP-3,6-dideoxy-D-glucose + NADP+ <=> CDP-4-dehydro-3,6-dideoxy-D-glucose + NADPH + H+ (R04265, EC 1.1.1.342). Catalysed by CDP-paratose synthetase: prt (YPC_3391).
5) CDP-3,6-dideoxy-D-glucose <=> CDP-3,6-dideoxy-D-mannose. Reaction R04266. No gene is listed for this step.

Methylcitrate cycle (module M00982, partly present)
1) Oxaloacetate + Propanoyl-CoA <=> 2-Methylcitrate. Reaction R00931. No gene is listed for this step.
2) 2-Methylcitrate <=> 2-Methyl-trans-aconitate. Reaction R11263. No gene is listed for this step.
3) 2-Methyl-trans-aconitate <=> (Z)-But-2-ene-1,2,3-tricarboxylate. Reaction R11264. No gene is listed for this step.
4) (Z)-But-2-ene-1,2,3-tricarboxylate <=> (2S,3R)-3-Hydroxybutane-1,2,3-tricarboxylate. (2S,3R)-3-Hydroxybutane-1,2,3-tricarboxylate <=> (Z)-But-2-ene-1,2,3-tricarboxylate + H2O (R04425, EC 4.2.1.99). Catalysed by aconitate hydratase 2 / 2-methylisocitrate dehydratase: acnB; aconitate hydratase A / 2-methylisocitrate dehydratase: acnA.
5) (2S,3R)-3-Hydroxybutane-1,2,3-tricarboxylate <=> Succinate. (2S,3R)-3-Hydroxybutane-1,2,3-tricarboxylate <=> Pyruvate + Succinate (R00409, EC 4.1.3.30). Catalysed by isocitrate/methylisocitrate lyase: aceA.
6) Succinate <=> Fumarate. Reaction R02164 (sdhA, sdhB, sdhD, frdA, frdB, frdC, frdD), as in step 8 of module M00009.
7) Fumarate <=> (S)-Malate. Reaction R01082 (fumA, fumC), as in step 9 of module M00009.
8) (S)-Malate <=> Oxaloacetate. Reaction R00342 (mdh), as in step 10 of module M00009.

Adenine ribonucleotide degradation, AMP => Urate (module M00958, partly present)
1) AMP <=> IMP. Reaction R00181. No gene is listed for this step.
2) IMP <=> Inosine. IMP + H2O <=> Inosine + Orthophosphate (R01126, EC 3.1.3.5, 3.1.3.-). Catalysed by 5'-nucleotidase: nagD (YPC_3242); 5'/3'-nucleotidase: surE (YPC_3677); GMP/IMP 5'-nucleotidase: yrfG (YPC_0077).
3) From the substrate of step 1: AMP <=> Adenosine. AMP + H2O <=> Adenosine + Orthophosphate (R00183, EC 3.1.3.5). Catalysed by 5'-nucleotidase: nagD; 5'/3'-nucleotidase: surE.
4) Adenosine <=> Inosine. Adenosine + H2O <=> Inosine + Ammonia (R01560, EC 3.5.4.4). Catalysed by purine-nucleoside/S-methyl-5'-thioadenosine phosphorylase / adenosine deaminase: yfiH (YPC_3580).
5) Inosine <=> Hypoxanthine. Inosine + Orthophosphate <=> Hypoxanthine + alpha-D-Ribose 1-phosphate (R01863, EC 2.4.2.1). Catalysed by purine-nucleoside phosphorylase: xapA (YPC_1232); purine-nucleoside phosphorylase: deoD (YPC_4151); purine-nucleoside/S-methyl-5'-thioadenosine phosphorylase / adenosine deaminase: yfiH; purine/pyrimidine-nucleoside phosphorylase: yaiE (YPC_3499).
6) Hypoxanthine <=> Xanthine. Reaction R01768 or R01769. No gene is listed for this step.
7) Xanthine <=> Urate. Reaction R02103 or R02107. No gene is listed for this step.

GABA (gamma-Aminobutyrate) shunt (module M00027, partly present)
1) L-Glutamate <=> 4-Aminobutanoate. Reaction R00261. No gene is listed for this step.
2) 4-Aminobutanoate <=> Succinate semialdehyde. 4-Aminobutanoate + 2-Oxoglutarate <=> Succinate semialdehyde + L-Glutamate (R01648, EC 2.6.1.19). Catalysed by 4-aminobutyrate aminotransferase: goaG (YPC_1277).
3) Succinate semialdehyde <=> Succinate. Succinate semialdehyde + NAD+ + H2O <=> Succinate + NADH + H+ (R00713, EC 1.2.1.16). Catalysed by succinate-semialdehyde dehydrogenase / glutarate-semialdehyde dehydrogenase: YPC_2904. Alternatively: Succinate semialdehyde + NADP+ + H2O <=> Succinate + NADPH + H+ (R00714, EC 1.2.1.16, 1.2.1.79). Catalysed by succinate-semialdehyde dehydrogenase / glutarate-semialdehyde dehydrogenase: YPC_2904.

Polyamine biosynthesis, arginine => agmatine => putrescine => spermidine (module M00133, partly present)
1) L-Arginine <=> Agmatine. L-Arginine <=> Agmatine + CO2 (R00566, EC 4.1.1.19). Catalysed by arginine decarboxylase: YPC_3009; arginine decarboxylase: speA (YPC_0873).
2) Agmatine <=> Putrescine. Reaction R01157. No gene is listed for this step.
3) New starting compound: S-Adenosyl-L-methionine <=> S-Adenosylmethioninamine. S-Adenosyl-L-methionine + H+ <=> S-Adenosylmethioninamine + CO2 (R00178, EC 4.1.1.50). Catalysed by S-adenosylmethionine decarboxylase: speD (YPC_3742).
4) S-Adenosylmethioninamine + Putrescine <=> Spermidine. S-Adenosylmethioninamine + Putrescine <=> 5'-Methylthioadenosine + Spermidine (R01920, EC 2.5.1.16). Catalysed by spermidine synthase: speE (YPC_3741).

C1-unit interconversion, prokaryotes (module M00140, partly present)
1) Tetrahydrofolate <=> 5,10-Methylenetetrahydrofolate. 5,10-Methylenetetrahydrofolate + Glycine + H2O <=> Tetrahydrofolate + L-Serine (R00945, EC 2.1.2.1). Catalysed by glycine hydroxymethyltransferase: glyA (YPC_3105).
2) 5,10-Methylenetetrahydrofolate <=> 5,10-Methenyltetrahydrofolate. 5,10-Methylenetetrahydrofolate + NADP+ <=> 5,10-Methenyltetrahydrofolate + NADPH (R01220, EC 1.5.1.5). Catalysed by methylenetetrahydrofolate dehydrogenase (NADP+) / methenyltetrahydrofolate cyclohydrolase: folD (YPC_3348).
3) 5,10-Methenyltetrahydrofolate <=> 10-Formyltetrahydrofolate. 5,10-Methenyltetrahydrofolate + H2O <=> 10-Formyltetrahydrofolate + H+ (R01655, EC 3.5.4.9). Catalysed by methylenetetrahydrofolate dehydrogenase (NADP+) / methenyltetrahydrofolate cyclohydrolase: folD.
4) 10-Formyltetrahydrofolate <=> Tetrahydrofolate. Reaction R00943. No gene is listed for this step.
